Cardiolipin Biosynthesis CL(i-12:0/i-22:0/i-21:0/a-13:0)[rac] (SMP0535381)

Organism: Mus musculus
Category: Metabolite Pathway / Metabolic

Summary
Cardiolipin (CL) is an important component of the inner mitochondrial membrane where it constitutes about 20% of the total lipid composition. It is essential for the optimal function of numerous enzymes that are involved in mitochondrial energy metabolism (Wikipedia). Cardiolipin biosynthesis occurs mainly in the mitochondria, but there also exists an alternative synthesis route for CDP-diacylglycerol that takes place in the endoplasmic reticulum. This second route may supplement this pathway. All membrane-localized enzymes are coloured dark green in the image. First, dihydroxyacetone phosphate (or glycerone phosphate) from glycolysis is used by the cytosolic enzyme glycerol-3-phosphate dehydrogenase [NAD(+)] to synthesize sn-glycerol 3-phosphate. Second, the mitochondrial outer membrane enzyme glycerol-3-phosphate acyltransferase esterifies an acyl-group to the sn-1 position of sn-glycerol 3-phosphate to form 1-acyl-sn-glycerol 3-phosphate (lysophosphatidic acid or LPA). Third, the enzyme 1-acyl-sn-glycerol-3-phosphate acyltransferase converts LPA into phosphatidic acid (PA or 1,2-diacyl-sn-glycerol 3-phosphate) by esterifying an acyl-group to the sn-2 position of the glycerol backbone. PA is then transferred to the inner mitochondrial membrane to continue cardiolipin synthesis. Fourth, magnesium-dependent phosphatidate cytidylyltransferase catalyzes the conversion of PA into CDP-diacylglycerol. Fifth, CDP-diacylglycerol--glycerol-3-phosphate 3-phosphatidyltransferase synthesizes phosphatidylglycerophosphate (PGP). Sixth, phosphatidylglycerophosphatase and protein-tyrosine phosphatase dephosphorylates PGP to form phosphatidylglycerol (PG). Last, cardiolipin synthase catalyzes the synthesis of cardiolipin by transferring a phosphatidyl group from a second CDP-diacylglycerol to PG. It requires a divalent metal cation cofactor.

Proteins
Glycerol-3-phosphate dehydrogenase [NAD(+)], cytoplasmic (Gpd1, P13707); Glycerol-3-phosphate dehydrogenase [NAD(+)], cytoplasmic (Gpd1, Q5DTS5); 1-Acyl-sn-glycerol-3-phosphate acyltransferase epsilon (Agpat5, Q9D1E8); 1-acyl-sn-glycerol-3-phosphate acyltransferase epsilon (Agpat5, Q8CGN6); Phosphatidate cytidylyltransferase 2 (Cds2, Q99L43); Phosphatidate cytidylyltransferase 2 (Cds2, Q6NSU1); CDP-diacylglycerol--glycerol-3-phosphate 3-phosphatidyltransferase, mitochondrial (Pgs1, Q8BHF7); CDP-diacylglycerol--glycerol-3-phosphate 3-phosphatidyltransferase, mitochondrial (Pgs1, Q8R4R7); Phosphatidylglycerophosphatase and protein-tyrosine phosphatase 1 (Ptpmt1, Q66GT5); Phosphatidylglycerophosphatase and protein-tyrosine phosphatase 1 (Ptpmt1, Q9D622); Glycerol-3-phosphate acyltransferase; Cardiolipin synthase

Genes in the diagram
Gpam, Crls1

Metabolites
CDP-DG(i-12:0/i-22:0); CDP-DG(i-21:0/a-13:0); Coenzyme A; Cytidine monophosphate; Cytidine triphosphate; Dihydroxyacetone phosphate; Glycerol 3-phosphate; Hydrogen Ion; Isodocosanoyl-CoA; Isododecanoyl-CoA; LysoPA(i-12:0/0:0); NAD; NADH; PA(i-12:0/i-22:0); PG(16:0/16:0); PGP(i-12:0/i-22:0); Phosphate; Pyrophosphate; Water

Reactions among these elements
1. Dihydroxyacetone phosphate + NADH => Glycerol 3-phosphate + NAD; catalyst: Glycerol-3-phosphate dehydrogenase [NAD(+)], cytoplasmic (Gpd1)
2. Isododecanoyl-CoA + Glycerol 3-phosphate => Coenzyme A + LysoPA(i-12:0/0:0); catalyst: Glycerol-3-phosphate acyltransferase
3. LysoPA(i-12:0/0:0) + Isodocosanoyl-CoA => PA(i-12:0/i-22:0) + Coenzyme A; catalyst: 1-Acyl-sn-glycerol-3-phosphate acyltransferase epsilon
4. Cytidine triphosphate + PA(i-12:0/i-22:0) => Pyrophosphate + CDP-DG(i-12:0/i-22:0); catalyst: Phosphatidate cytidylyltransferase 2
5. CDP-DG(i-12:0/i-22:0) + Glycerol 3-phosphate => PGP(i-12:0/i-22:0) + Cytidine monophosphate; catalyst: CDP-diacylglycerol--glycerol-3-phosphate 3-phosphatidyltransferase, mitochondrial

References
PMID 3027100, PMID 3755721, PMID 3015943, PMID 1721057, PMID 16682971, PMID 16141072